NAD metabolism in Bordetella hinzii OH87 BAL007II
Subsystem of AGORA 1.03 Bordetella hinzii OH87 BAL007II, a genome-scale metabolic model of Bordetella hinzii OH87 BAL007II. It holds 18 reactions and 13 genes.

1. L-aspartate oxidase (ASPO2), EC 1.4.1.21
   L-aspartate(1-) + NAD+ → 2 H+ + Iminoaspartate + NADH  (cytosol)
   Genes: g.240068.CDS.2548

2. L-aspartate:nad[c]P+ oxidoreductase (deaminating) (L_ASPR)
   L-aspartate(1-) + NADP+ → 2 H+ + Iminoaspartate + NADPH  (cytosol)
   Genes: g.240068.CDS.2548

3. NAD Kinase (NADK), EC 2.7.1.23
   ATP + NAD+ → ADP + H+ + NADP+  (cytosol)
   Genes: g.240068.CDS.239

4. NAD kinase (dTTP) (NADK2), EC 2.7.1.23
   dTTP + NAD+ → dTDP + H+ + NADP+  (cytosol)
   Genes: g.240068.CDS.239

5. nicotinamide-nucleotide adenylyltransferase (NMNAT), EC 2.7.7.1, 2.7.7.18
   ATP + H+ + NMN → NAD+ + Diphosphate  (cytosol)
   Genes: g.240068.CDS.4056

6. NMN phosphatase (NMNPH)
   ADP + H+ + NMN → ATP + N-Ribosylnicotinamide  (cytosol)
   Genes: g.240068.CDS.1246

7. Purine-Nucleoside Phosphorylase (PNP), EC 2.4.2, 2.4.2.1
   phosphate + N-Ribosylnicotinamide ⇌ H+ + Nicotinamide + alpha-D-Ribose 1-phosphate  (cytosol)
   Genes: g.240068.CDS.2730

8. nicotinamidase (NNAM), EC 3.5.1.19
   H2O + Nicotinamide → Nicotinate + Ammonium  (cytosol)
   Genes: g.240068.CDS.4023

9. NAPRTase (NAPRT), EC 2.4.2.11
   H+ + Nicotinate + 5-Phospho-alpha-D-ribose 1-diphosphate → Nicotinate D-ribonucleotide + Diphosphate  (cytosol)
   Genes: g.240068.CDS.3989

10. Nicotinate-Nucleotide Adenylyltransferase (NNATr), EC 2.7.7.1, 2.7.7.18
   ATP + H+ + Nicotinate D-ribonucleotide → Deamino-NAD+ + Diphosphate  (cytosol)
   Genes: g.240068.CDS.4056 or g.240068.CDS.4056

11. NAD synthase (nh3) (NADS1), EC 6.3.1.5, 6.3.5.1
   ATP + Deamino-NAD+ + Ammonium → AMP + H+ + NAD+ + Diphosphate  (cytosol)
   Genes: g.240068.CDS.388

12. NAD Synthase (Glutamine-Hydrolysing) (NADS2), EC 6.3.5.1
   ATP + Deamino-NAD+ + L-glutamine + H2O → AMP + L-glutamate(1-) + H+ + NAD+ + Diphosphate  (cytosol)
   Genes: g.240068.CDS.388

13. Nicotinate-nucleotide dimethylbenzimidazole phosphoribosyltransferase (NNDMBRT), EC 2.4.2.21
   5,6-Dimethylbenzimidazole + Nicotinate D-ribonucleotide → N1-(5-Phospho-alpha-D-ribosyl)-5,6-dimethylbenzimidazole + H+ + Nicotinate  (cytosol)
   Genes: unknown gene

14. nucleotide phosphatase (NP1_r), EC 2.4.2.1
   H+ + Nicotinate + alpha-D-Ribose 1-phosphate ⇌ Nicotinate D-ribonucleoside + phosphate  (cytosol)
   Genes: g.240068.CDS.2730

15. Nicotinate D-Ribonucleotide Phosphohydrolase (NT5C), EC 3.1.3.-, 3.1.3.5
   H2O + Nicotinate D-ribonucleotide → Nicotinate D-ribonucleoside + phosphate  (cytosol)
   Genes: g.240068.CDS.3484

16. Nicotinate-Nucleotide Diphosphorylase (Carboxylating) (NNDPR), EC 2.4.2.19
   2 H+ + 5-Phospho-alpha-D-ribose 1-diphosphate + quinolinate(2-) → CO2 + Nicotinate D-ribonucleotide + Diphosphate  (cytosol)
   Genes: g.240068.CDS.3495

17. NAD(P) transhydrogenase (B-specific) (THD1)
   NAD+ + NADPH ⇌ NADH + NADP+  (cytosol)
   Genes: (g.240068.CDS.4591 or g.240068.CDS.4208) or g.240068.CDS.4151

18. NAD(P) transhydrogenase (THD2), EC 1.6.1.1
   2 H+ [extracellular space] + NADH [cytosol] + NADP+ [cytosol] → 2 H+ [cytosol] + NAD+ [cytosol] + NADPH [cytosol]
   Genes: (g.240068.CDS.4591 or g.240068.CDS.4208) and g.240068.CDS.4151